One subsystem of GCF_022693435.1 (pascalaldo/bigg_models_data), a genome-scale metabolic model of an organism or community that the file does not name: 3 reactions and 1 gene.
The model file names no subsystems; reactions are grouped by the subsystem or pathway that their identifiers have in BiGG, VMH, KEGG or MetaCyc, so a group may be only a fragment of its pathway.

1. 3-Aminopropanoate 2-oxoglutarate aminotransferase
   2-Oxoglutarate + Beta-Alanine <=> L-Glutamate + Malonate semialdehyde  (cytosol)

2. MSADC
   H+ + Malonate semialdehyde <=> Acetaldehyde + CO2  (cytosol)

3. Serine-pyruvate aminotransferase, EC 2.6.1.51
   Pyruvate + L-Serine => L-Alanine + Hydroxypyruvate  (cytosol)
   Genes: CLOINNGCF_022693435_15100

Subsystem: Alanine, aspartate and glutamate metabolism